One subsystem of SRR9274701.asm1 (Gibbons-Lab/2021_microbiome_course_data), a genome-scale metabolic model of an organism or community that the file does not name: 12 reactions and 10 genes.
The model file names no subsystems; reactions are grouped by the subsystem or pathway that their identifiers have in BiGG, VMH, KEGG or MetaCyc, so a group may be only a fragment of its pathway.

1. DGTP:pyruvate 2-O-phosphotransferase, cytosol, EC 2.7.1.40
   DGDP + H+ + Phosphoenolpyruvate -> DGTP + Pyruvate  (cytosol)
   Genes: k141_22_32

2. ANTDR
   ATP + Reduced FMN -> DATP + FMN C17H19N4O9P + H2O  (cytosol)
   Genes: k141_42_25

3. AP3S
   ADP + ATP + 4 H+ -> P1,P3-Bis(5-adenosyl) triphosphate + Diphosphate  (cytosol)
   Genes: k141_41_83

4. TPHAP
   H2O + P1,P3-Bis(5-adenosyl) triphosphate -> ADP + AMP + 5 H+  (cytosol)

5. ATAH_1
   Allantoate + H2O <-> (-)-Ureidoglycolate + Urea  (cytosol)

6. Deoxyguanosine kinase, EC 2.7.1.113, 2.7.1.145, 2.7.1.74
   ATP + Deoxyguanosine -> ADP + DGMP + H+  (cytosol)
   Genes: k141_33_103

7. GDPDPKE
   ATP + GTP + 6 H+ -> AMP + PppGpp  (cytosol)
   Genes: k141_3_42 or k141_3_77

8. GDTPR
   H2O + PppGpp -> 8 H+ + Phosphate + Guanosine 3',5'-bis(diphosphate)  (cytosol)
   Genes: k141_22_62 or k141_3_77

9. PPGPPDPE
   H2O + PppGpp -> GTP + 7 H+ + Diphosphate  (cytosol)
   Genes: k141_3_42

10. Ribosylpyrimidine nucleosidase, EC 3.2.2.1, 3.2.2.8
   Guanosine + H2O -> Guanine + D-Ribose  (cytosol)
   Genes: k141_33_134 or k141_42_58 or k141_55_15

11. RNTR2_2
   Reduced FMN + GTP -> DGTP + FMN C17H19N4O9P + H2O  (cytosol)
   Genes: k141_42_25

12. DATP:pyruvate O2-phosphotransferase Purine metabolism EC:2.7.1.40
   DADP + H+ + Phosphoenolpyruvate -> DATP + Pyruvate  (cytosol)
   Genes: k141_22_32

Genes: k141_22_32, k141_42_25, k141_41_83, k141_33_103, k141_3_42, k141_3_77, k141_22_62, k141_33_134, k141_42_58, k141_55_15

Subsystem: Purine metabolism